Starch and sucrose metabolism in Prevotella sp. CAG:386
Subsystem of 1262925.0 (lanl/friendlyNets), a genome-scale metabolic model of Prevotella sp. CAG:386. It holds 9 reactions and 15 genes.
The model file names no subsystems; reactions are grouped by the subsystem or pathway that their identifiers have in BiGG, VMH, KEGG or MetaCyc, so a group may be only a fragment of its pathway.

1. Maltodextrin glucosidase (maltotriose) (rxn05746_c0), EC 2.4.1.8, 3.2.1.20
   H2O + Amylotriose ⇌ D-Glucose + Maltose  (cytosol)
   Genes: CDC26178.1

2. Amylomaltase (maltotetraose) (rxn08127_c0), EC 2.4.1.25, 2.4.1.8, 3.2.1.20
   Maltose + Maltotetraose ⇌ D-Glucose + Maltopentaose  (cytosol)
   Genes: CDC24631.1

3. Maltose:phosphate 1-beta-D-glucosyltransferase (rxn01132_c0), EC 2.4.1.8
   Phosphate + Maltose ⇌ beta-D-Glucose 1-phosphate + D-Glucose  (cytosol)
   Genes: CDC25660.1

4. Amylomaltase (maltopentaose) (rxn08128_c0), EC 2.4.1.25, 2.4.1.8, 3.2.1.20
   Maltose + Maltopentaose ⇌ Maltohexaose + D-Glucose  (cytosol)
   Genes: CDC24631.1

5. Amylomaltase (maltotriose) (rxn08126_c0), EC 2.4.1.25, 2.4.1.8, 3.2.1.20
   Amylotriose + Maltose ⇌ D-Glucose + Maltotetraose  (cytosol)
   Genes: CDC24631.1

6. cellobiose:phosphate alpha-D-glucosyltransferase (rxn00698_c0), EC 2.4.1.20
   Phosphate + CELB ⇌ D-Glucose + Glucose-1-phosphate  (cytosol)
   Genes: CDC24475.1 or CDC24473.1

7. beta-D-Glucose 1-phosphate 1,6-phosphomutase (rxn01967_c0), EC 5.4.2.6
   beta-D-Glucose 1-phosphate ⇌ beta-D-Glucose 6-phosphate  (cytosol)
   Genes: CDC26340.1

8. maltose glucohydrolase (rxn00022_c0), EC 3.2.1.20
   Maltose + H2O → 2 D-Glucose  (cytosol)
   Genes: CDC27158.1 or CDC27030.1 or CDC26178.1

9. cellobiose glucohydrolase (rxn00222_c0), EC 3.2.1.21, 3.2.1.74
   CELB + H2O → 2 D-Glucose  (cytosol)
   Genes: CDC24290.1 or CDC27050.1 or CDC26649.1 or CDC24833.1 or CDC25695.1 or CDC25549.1 or CDC24829.1

Genes: CDC27158.1, CDC27030.1, CDC26178.1, CDC24631.1, CDC25660.1, CDC26340.1, CDC24290.1, CDC27050.1, CDC26649.1, CDC24833.1, CDC25695.1, CDC25549.1, CDC24829.1, CDC24475.1, CDC24473.1